One subsystem of AGORA 1.03 Prevotella bryantii B14, a genome-scale metabolic model of Prevotella bryantii B14: 30 reactions and 21 genes.

1. 4-amino-4-deoxychorismate synthase, EC 2.6.1.85
   chorismate + L-glutamine -> 4-amino-4-deoxychorismate + L-glutamate(1-)  (cytosol)
   Genes: 752555.5.peg.2496 or 752555.5.peg.854

2. 4-aminobenzoate synthase, EC 4.1.3.38
   4-amino-4-deoxychorismate -> 4-Aminobenzoate + H+ + pyruvate  (cytosol)
   Genes: 752555.5.peg.2496 or 752555.5.peg.854

3. dihydropteroate synthase
   2-Amino-4-hydroxy-6-hydroxymethyl-7,8-dihydropteridine + 4-Aminobenzoate -> Dihydropteroate + H2O  (cytosol)
   Genes: g.3220.peg.2706

4. dihydrofolate synthase, EC 6.3.2.12, 6.3.2.17
   ATP + Dihydropteroate + L-glutamate(1-) -> ADP + 7,8-Dihydrofolate + H+ + phosphate  (cytosol)
   Genes: 752555.5.peg.2181

5. dihydrofolate reductase
   7,8-Dihydrofolate + NADP+ <-> Folate + NADPH  (cytosol)
   Genes: g.3220.peg.989

6. Dihydrofolate Reductase, EC 1.5.1.3
   7,8-Dihydrofolate + H+ + NADPH <-> NADP+ + 5,6,7,8-Tetrahydrofolate  (cytosol)
   Genes: 752555.5.peg.1039

7. Folylpolyglutamate Synthetase
   ATP + 4 L-glutamate(1-) + 5,6,7,8-Tetrahydrofolate -> pentaglutamyl folate (THF) + ADP + 3 H2O + H+ + phosphate  (cytosol)
   Genes: 752555.5.peg.2181

8. TetrahydrofolateL-glutamate gamma-ligase (ADP-forming), EC 6.3.2.17
   ATP + L-glutamate(1-) + 5,6,7,8-Tetrahydrofolate -> ADP + H+ + phosphate + Tetrahydrofolyl-[Glu](2)  (cytosol)
   Genes: (g.3220.peg.1189) and (g.3220.peg.1189)

9. Formate-Tetrahydrofolate Ligase
   ATP + Formate + 5,6,7,8-Tetrahydrofolate -> 10-Formyltetrahydrofolate + ADP + phosphate  (cytosol)
   Genes: g.3220.peg.1713

10. Folylpolyglutamate Synthetase (10Fthf)
   10-Formyltetrahydrofolate + ATP + 4 L-glutamate(1-) -> 10-formyltetrahydrofolate-[Glu](5) + ADP + 3 H2O + H+ + phosphate  (cytosol)
   Genes: (g.3220.peg.1189) and (g.3220.peg.1189)

11. formyltetrahydrofolate deformylase, EC 3.5.1.10
   10-Formyltetrahydrofolate + H2O -> Formate + H+ + 5,6,7,8-Tetrahydrofolate  (cytosol)
   Genes: g.3220.peg.1638

12. Glutamate formiminotransferase (EC 2.1.2.5) @ Glutamate formyltransferase
   5-Formiminotetrahydrofolate + L-glutamate(1-) <-> N-Formimidoyl-L-glutamate + H+ + 5,6,7,8-Tetrahydrofolate  (cytosol)
   Genes: g.3220.peg.1172

13. Glycine Cleavage System, EC 1.4.4.2, 1.8.1.4, 2.1.2.10
   Glycine + NAD+ + 5,6,7,8-Tetrahydrofolate -> CO2 + 5,10-Methylenetetrahydrofolate + NADH + Ammonium  (cytosol)

14. methylenetetrahydrofolate reductase NADPH2
   5-Methyltetrahydrofolate + NADP+ <-> 2 H+ + 5,10-Methylenetetrahydrofolate + NADPH  (cytosol)
   Genes: g.3220.peg.1818

15. Methylenetetrahydrofolate Dehydrogenase (NADP), EC 1.5.1.5
   5,10-Methylenetetrahydrofolate + NADP+ <-> 5,10-Methenyltetrahydrofolate + NADPH  (cytosol)
   Genes: (g.3220.peg.1609) and (g.3220.peg.1609)

16. Methenyltetrahydrofolate Cyclohydrolase, EC 1.5.1.15, 3.5.4.9
   H2O + 5,10-Methenyltetrahydrofolate <-> 10-Formyltetrahydrofolate + H+  (cytosol)
   Genes: ((g.3220.peg.1713)) or ((g.3220.peg.1609) and (g.3220.peg.1609))

17. 5-Methyltetrahydrofolate:NAD+ Oxidoreductase / Ec:1.5.1.20
   5-Methyltetrahydrofolate + NAD+ <-> 2 H+ + 5,10-Methylenetetrahydrofolate + NADH  (cytosol)
   Genes: g.3220.peg.1818

18. dihydropteroate synthase, EC 2.5.1.15
   4-Aminobenzoate + 6-hydroxymethyl-dihydropterin pyrophosphate -> Dihydropteroate + Diphosphate  (cytosol)
   Genes: 752555.5.peg.517

19. dihydropteroate synthase, EC 2.5.1.15
   2-Amino-4-hydroxy-6-hydroxymethyl-7,8-dihydropteridine diphosphate + 4-Aminobenzoate -> Dihydropteroate + Diphosphate  (cytosol)
   Genes: g.3220.peg.2706

20. alkaline phosphatase (Dihydroneopterin), EC 3.1.3.1
   7,8-dihydroneopterin 3-triphosphate(4-) + 3 H2O -> Dihydroneopterin + 2 H+ + 3 phosphate  (cytosol)
   Genes: g.3220.peg.2327

21. dihydroneopterin aldolase
   Dihydroneopterin -> 2-Amino-4-hydroxy-6-hydroxymethyl-7,8-dihydropteridine + glycolaldehyde  (cytosol)
   Genes: g.3220.peg.83

22. 2-amino-4-hydroxy-6-hydroxymethyldihydropteridine diphosphokinase
   2-Amino-4-hydroxy-6-hydroxymethyl-7,8-dihydropteridine + ATP -> 2-Amino-4-hydroxy-6-hydroxymethyl-7,8-dihydropteridine diphosphate + AMP + H+  (cytosol)
   Genes: g.3220.peg.63

23. dihydroneopterin aldolase
   Dihydroneopterin -> 6-hydroxymethyl dihydropterin + glycolaldehyde  (cytosol)
   Genes: 752555.5.peg.1065

24. 6-hydroxymethyl-dihydropterin pyrophosphokinase, EC 2.7.6.3
   6-hydroxymethyl dihydropterin + ATP -> 6-hydroxymethyl-dihydropterin pyrophosphate + AMP + H+  (cytosol)
   Genes: 752555.5.peg.1088

25. Meso-diaminopimelate D-dehydrogenase
   meso-2,6-Diaminoheptanedioate + H2O + NADP+ <-> H+ + L-2-Amino-6-oxopimelate + NADPH + Ammonium  (cytosol)
   Genes: g.3220.peg.1705

26. 5-Formethyltetrahydrofolate Cyclo-Ligase, EC 6.3.3.2
   5-formyltetrahydrofolate(2-) + ATP -> ADP + 5,10-Methenyltetrahydrofolate + phosphate  (cytosol)
   Genes: g.3220.peg.1316

27. GTP 7, 8-8, 9-Dihydrolase, EC 3.5.4.16
   GTP + H2O -> Formamidopyrimidine nucleoside triphosphate  (cytosol)
   Genes: g.3220.peg.182

28. Formamidopyrimidine Nucleoside Triphosphate 7, 8-8, 9-Dihydrolase, EC 3.5.4.16
   Formamidopyrimidine nucleoside triphosphate + H2O -> 2,5-Diaminopyrimidine nucleoside triphosphate + Formate + H+  (cytosol)
   Genes: g.3220.peg.182

29. GTP 7, 8-8, 9-Dihydrolase, EC 3.5.4.16
   2,5-Diaminopyrimidine nucleoside triphosphate -> 2,5-Diamino-6-(5-triphosphoryl-3,4-trihydroxy-2-oxopentyl)- amino-4-oxopyrimidine  (cytosol)
   Genes: g.3220.peg.182

30. 2-Amino-4-Hydroxy-6- (Erythro-1, 2, 3-Trihydroxypropyl) Dihydropteridine Triphosphate 7, 8-8, 9-Dihydrolase, EC 3.5.4.16
   7,8-dihydroneopterin 3-triphosphate(4-) + H2O -> 2,5-Diamino-6-(5-triphosphoryl-3,4-trihydroxy-2-oxopentyl)- amino-4-oxopyrimidine  (cytosol)
   Genes: g.3220.peg.182

Subsystem: Folate metabolism